One subsystem of 698959.3 (emmamglass/bacterialvaginosis_interactions), a genome-scale metabolic model of Gardnerella pickettii 00703C2mash: 14 reactions and 9 genes.
The model file names no subsystems; reactions are grouped by the subsystem or pathway that their identifiers have in BiGG, VMH, KEGG or MetaCyc, so a group may be only a fragment of its pathway.
The model names genes by KEGG entries, such as lpil:LIP_0154. These are probably homologs, not this organism's own genes.

reaction | equation | compartment | EC | gene rule | PMID
5-Formyltetrahydrofolate Cyclo-Ligase | 5-Formyltetrahydrofolate + ATP -> ADP + Phosphate + 5-10-Methenyltetrahydrofolate | cytosol | 6.3.3.2 | lpil:LIP_0154 | -
Methenyltetrahydrofolate Cyclohydrolase | H+ + 10-Formyltetrahydrofolate <-> 5-10-Methenyltetrahydrofolate + H2O | cytosol | 3.5.4.9 | gvg:HMPREF0421_20985 | -
Methylenetetrahydrofolate Dehydrogenase (Nadp+) | NADPH + 5-10-Methenyltetrahydrofolate <-> NADP + 5-10-Methylenetetrahydrofolate | cytosol | 1.5.1.5 | gvg:HMPREF0421_20985 | -
5-Methyltetrahydrofolate:Nad+ Oxidoreductase | NADH + 5-10-Methylenetetrahydrofolate + H+ <-> NAD + 5-Methyltetrahydrofolate | cytosol | 1.5.1.20 | gvh:HMPREF9231_0818 | -
5,10-methylenetetrahydrofolate reductase (FADH)-(NADP) | NADPH + H+ + 5-10-Methylenetetrahydrofolate <-> NADP + 5-Methyltetrahydrofolate | cytosol | 1.5.1.20 | gvh:HMPREF9231_0818 | -
N2-Formyl-N1-(5-phospho-D-ribosyl)glycinamide formyltransferase | 2 H+ + Tetrahydrofolate + N-Formyl-GAR <-> H2O + 5-10-Methenyltetrahydrofolate + GAR | cytosol | 2.1.2.2 | gvg:HMPREF0421_20872 | -
10-Formyltetrahydrofolate:L-methionyl-tRNA N-formyltransferase | 10-Formyltetrahydrofolate + L-Methionyl-tRNA <-> Tetrahydrofolate + N-Formylmethionyl-tRNA + H+ | cytosol | 2.1.2.9 | gvg:HMPREF0421_20794 or tmr:Tmar_0918 or eat:EAT1b_2867 | -
Formate--Tetrahydrofolate Ligase | ATP + Formate + Tetrahydrofolate <-> ADP + Phosphate + 10-Formyltetrahydrofolate | cytosol | 6.3.4.3 | gvg:HMPREF0421_20275 | -
5,6,7,8-Tetrahydrofolate:Nadp+ Oxidoreductase | Folate + 2 NADPH + 2 H+ <-> 2 NADP + Tetrahydrofolate | cytosol | 1.5.1.3 | gvg:HMPREF0421_20548 | -
5,6,7,8-tetrahydrofolate:NADP+ oxidoreductase | NADP + Tetrahydrofolate <-> NADPH + H+ + Dihydrofolate | cytosol | 1.5.1.3 | gvg:HMPREF0421_20548 | -
Dihydrofolate:NAD+ oxidoreductase | NAD + Dihydrofolate <-> NADH + H+ + Folate | cytosol | 1.5.1.3 | gvg:HMPREF0421_20548 | -
5,6,7,8-Tetrahydrofolate:NAD+ oxidoreductase | 2 NAD + Tetrahydrofolate <-> 2 NADH + 2 H+ + Folate | cytosol | 1.5.1.3 | gvg:HMPREF0421_20548 | -
Dihydrofolate:NADP+ oxidoreductase | NADP + Dihydrofolate <-> NADPH + H+ + Folate | cytosol | 1.5.1.3 | gvg:HMPREF0421_20548 | -
5,6,7,8-Tetrahydrofolate:NAD+ oxidoreductase | NADH + H+ + Dihydrofolate <-> NAD + Tetrahydrofolate | cytosol | 1.5.1.3 | gvg:HMPREF0421_20548 | -

Genes: gvh:HMPREF9231_0818, gvg:HMPREF0421_20794, tmr:Tmar_0918, eat:EAT1b_2867, gvg:HMPREF0421_20985, gvg:HMPREF0421_20872, gvg:HMPREF0421_20275, gvg:HMPREF0421_20548, lpil:LIP_0154

Subsystem: One carbon pool by folate